One subsystem of AGORA2 Helicobacter pylori Hp P 3, a genome-scale metabolic model of Helicobacter pylori Hp P 3, version 2.01: 10 reactions and 12 genes.
Reactions are grouped by the subsystem they have in other AGORA2 strains.

- N-acetyl-D-glucosamine 6-phosphate(2-) <=> N-Acetyl-D-glucosamine 1-phosphate in the cytoplasm. Phosphoacetylglucosamine Mutase (EC 5.4.2.3), encoded by WP_001172270.1 or AYS23_RS06215. MetaNetX MNXR95250.
- N-Acetyl-D-glucosamine 1-phosphate + H+ + UTP => Diphosphate + UDP-N-acetyl-alpha-D-glucosamine(2-) in the cytoplasm. UDP-N-Acetylglucosamine Diphosphorylase (EC 2.7.7.23), encoded by 992074.3.849_5_4.peg. MetaNetX MNXR105033.
- UDP-N-acetyl-alpha-D-glucosamine(2-) <=> UDP-N-acetyl-D-galactosamine(2-) in the cytoplasm. UDP-N-Acetylglucosamine 4-Epimerase (EC 5.1.3.7), encoded by WP_001186102.1 or AYS23_RS02810. MetaNetX MNXR55978.
- (R)-3-Hydroxytetradecanoyl-[acyl-carrier protein] + UDP-N-acetyl-alpha-D-glucosamine(2-) <=> acyl carrier protein + UDP-3-O-(3-hydroxytetradecanoyl)-N-acetylglucosamine in the cytoplasm. UDP-N-acetylglucosamine acyltransferase (EC 2.3.1.129), encoded by WP_000034102.1 or AYS23_RS00070. MetaNetX MNXR38095.
- Phosphoenolpyruvate + UDP-N-acetyl-alpha-D-glucosamine(2-) <=> phosphate + UDP-N-acetyl-3-O-(1-carboxyvinyl)-D-glucosamine in the cytoplasm. UDP-N-acetylglucosamine 1-carboxyvinyltransferase (EC 2.5.1.7), encoded by AYS23_RS03990 or WP_000346475.1. MetaNetX MNXR55980.
- N-acetyl-D-mannosamine 6-phosphate(2-) + H2O + Phosphoenolpyruvate => N-Acetylneuraminate 9-phosphate + phosphate in the cytoplasm. N-Acetylneuraminate 9-Phosphate Pyruvate-Lyase (Pyruvate-Phosphorylating) (EC 2.5.1.57), encoded by WP_000655116.1. MetaNetX MNXR95288.
- N-acetyl-D-mannosamine + H2O + Phosphoenolpyruvate => N-acetylneuraminate + phosphate in the cytoplasm. N-acetylneuraminate synthase (EC 2.5.1.56, 4.1.3.19), encoded by WP_000655116.1. MetaNetX MNXR26433.
- N-acetylneuraminate + CTP => CMP-N-acetyl-beta-neuraminate(2-) + Diphosphate in the cytoplasm. CMP Sialic Acid Synthase (EC 2.7.7.43), encoded by AYS23_RS02055. MetaNetX MNXR68555.
- UDP-glucosamine <=> UDP-galactosamine in the cytoplasm. UDPglucosamine 4-epimerase, encoded by WP_001186102.1 or AYS23_RS02810.
- D-Fructose 6-phosphate + L-glutamine => D-Glucosamine 6-phosphate + L-glutamate in the cytoplasm. Glutamine-Fructose-6-Phosphate Transaminase (EC 2.6.1.16), encoded by 992074.3.1619.peg. MetaNetX MNXR100107.

Genes: WP_001172270.1, AYS23_RS06215, WP_000655116.1, AYS23_RS02055, WP_001186102.1, AYS23_RS02810, 992074.3.1619.peg, WP_000034102.1, AYS23_RS00070, AYS23_RS03990, WP_000346475.1, 992074.3.849_5_4.peg

Subsystem: Aminosugar metabolism